Transport  Mitochondrial in Saccharomyces cerevisiae S288C
Subsystem of iMM904 (cselig/COBRApy_tools), a genome-scale metabolic model of Saccharomyces cerevisiae S288C. It holds 121 reactions and 21 genes.

1. 2 Dehydro 3 deoxy D arabino heptonate7 phohsphate mitochondrial transport via diffusion
   2 Dehydro 3 deoxy D arabino heptonate 7 phosphate [cytosol] ⇌ 2 Dehydro 3 deoxy D arabino heptonate 7 phosphate [mitochondria]

2. 2 Dehydropantoate mitochondrial transport
   2 Dehydropantoate [cytosol] ⇌ 2 Dehydropantoate [mitochondria]

3. 2 Methylbutanal transport mitochondrial
   2 methylbutyraldehyde [cytosol] ⇌ 2 methylbutyraldehyde [mitochondria]

4. 2 methyl 1 butanol transport mitochondrial
   2 methyl 1 butanol [cytosol] ⇌ 2 methyl 1 butanol [mitochondria]

5. 2 methylpropanal transport mitochondrial
   2 methylpropanal [cytosol] ⇌ 2 methylpropanal [mitochondria]

6. 2obut transporter mitochondrial
   2 Oxobutanoate [cytosol] ⇌ 2 Oxobutanoate [mitochondria]

7. 2 oxoadipate transport out of mitochondria via diffusion
   2 Oxoadipate [mitochondria] → 2 Oxoadipate [cytosol]

8. 2 phenylethanol reversible transport mitochondrial
   2 phenylethanol [mitochondria] ⇌ 2 phenylethanol [cytosol]

9. 3 4 hydroxyphenyl pyruvate mitochondrial transport via proton symport
   3 4 Hydroxyphenyl pyruvate [cytosol] + H [cytosol] ⇌ 3 4 Hydroxyphenyl pyruvate [mitochondria] + H [mitochondria]

10. 2 Isopropylmalate transport diffusion mitochondrial
   3 Carboxy 3 hydroxy 4 methylpentanoate [cytosol] ⇌ 3 Carboxy 3 hydroxy 4 methylpentanoate [mitochondria]

11. 3 Carboxy 4 methyl 2 oxopentanoate transport diffusion mitochondrial
   3 Carboxy 4 methyl 2 oxopentanoate [cytosol] ⇌ 3 Carboxy 4 methyl 2 oxopentanoate [mitochondria]

12. 3 Hexaprenyl 4 5 dihydroxybenzoate transport mitochondrial
   3 Hexaprenyl 4 5 dihydroxybenzoate [cytosol] ⇌ 3 Hexaprenyl 4 5 dihydroxybenzoate [mitochondria]

13. 3 methylbutanal transport mitochondrial
   3 Methylbutanal [cytosol] ⇌ 3 Methylbutanal [mitochondria]

14. 3 methyl 2 oxobutanoate transport diffusion mitochondrial
   3 Methyl 2 oxobutanoate [cytosol] ⇌ 3 Methyl 2 oxobutanoate [mitochondria]

15. 3 Methyl 2 oxopentanoate transport diffusion mitochondrial
   S 3 Methyl 2 oxopentanoate [cytosol] ⇌ S 3 Methyl 2 oxopentanoate [mitochondria]

16. 3 Octaprenyl 4 hydroxybenzoate mitochondrial transport
   3 Hexaprenyl 4 hydroxybenzoate [cytosol] ⇌ 3 Hexaprenyl 4 hydroxybenzoate [mitochondria]

17. 4 aminobutanal mitochondrial transport via diffusion
   4 Aminobutanal [cytosol] ⇌ 4 Aminobutanal [mitochondria]

18. 4 aminobutanoate mitochondrial transport via diffusion
   4 Aminobutanoate [cytosol] ⇌ 4 Aminobutanoate [mitochondria]

19. 4 Aminobenzoate mitochondrial transport via diffusion
   4 Aminobenzoate [cytosol] ⇌ 4 Aminobenzoate [mitochondria]

20. 4 hydroxy 2 oxoglutarate mitochondrial transport via diffusion
   4 Hydroxy 2 oxoglutarate [cytosol] ⇌ 4 Hydroxy 2 oxoglutarate [mitochondria]

21. 4 Hydroxybenzoate mitochondrial transport
   4 Hydroxybenzoate [cytosol] ⇌ 4 Hydroxybenzoate [mitochondria]

22. trans 4 hydroxy L proline mitochondrial transport via diffusion
   trans 4 Hydroxy L proline [cytosol] ⇌ trans 4 Hydroxy L proline [mitochondria]

23. 5 Aminolevulinate mitochondrial transport
   5 Amino 4 oxopentanoate [cytosol] ⇌ 5 Amino 4 oxopentanoate [mitochondria]

24. acetaldehyde mitochondrial diffusion
   Acetaldehyde [mitochondria] ⇌ Acetaldehyde [cytosol]

25. O acetylcarnintine transport into mitochondria via diffusion
   O Acetylcarnitine [cytosol] → O Acetylcarnitine [mitochondria]

26. acetate transport mitochondrial
   Acetate [cytosol] ⇌ Acetate [mitochondria]

27. adenine reversible transport mitochondria
   Adenine [cytosol] ⇌ Adenine [mitochondria]

28. S adenosyl L homocysteine reversible transport mitochondrial
   S Adenosyl L homocysteine [cytosol] ⇌ S Adenosyl L homocysteine [mitochondria]

29. Alanine transport from mitochondia to cytoplasm
   L Alanine [mitochondria] → L Alanine [cytosol]

30. S Adenosyl L methionine reversible transport mitochondrial
   S Adenosyl L methionine [cytosol] ⇌ S Adenosyl L methionine [mitochondria]
   Genes: PET8

31. arginine mitochondrial transport via proton symport
   L Arginine [cytosol] + H [cytosol] ⇌ L Arginine [mitochondria] + H [mitochondria]

32. asparagine mitochondrial transport via proton transport
   L Asparagine [cytosol] + H [cytosol] ⇌ L Asparagine [mitochondria] + H [mitochondria]

33. ADPATP transporter mitochondrial
   ADP [cytosol] + H [cytosol] + ATP [mitochondria] → ATP [cytosol] + ADP [mitochondria] + H [mitochondria]
   Genes: AAC3 or PET9 or AAC1

34. citrate transport mitochondrial
   Citrate [cytosol] + Phosphoenolpyruvate [mitochondria] ⇌ Phosphoenolpyruvate [cytosol] + Citrate [mitochondria]
   Genes: CTP1

35. citrate transport mitochondrial
   Citrate [cytosol] + L Malate [mitochondria] ⇌ L Malate [cytosol] + Citrate [mitochondria]
   Genes: CTP1

36. citrate transport mitochondrial
   Citrate [cytosol] + Isocitrate [mitochondria] ⇌ Isocitrate [cytosol] + Citrate [mitochondria]
   Genes: CTP1

37. malate transport mitochondrial
   L Malate [cytosol] + Phosphate [mitochondria] ⇌ Phosphate [cytosol] + L Malate [mitochondria]
   Genes: DIC1

38. CO2 transport diffusion mitochondrial
   CO2 [cytosol] ⇌ CO2 [mitochondria]

39. CoA transporter mitochondrial irreversible
   CoA [cytosol] → CoA [mitochondria]
   Genes: LEU5

40. carnithine acetylcarnithine carrier mitochondrial
   O Acetylcarnitine [cytosol] + L Carnitine [mitochondria] → L Carnitine [cytosol] + O Acetylcarnitine [mitochondria]
   Genes: CRC1

41. L carnitine transport out of mitochondria via diffusion
   L Carnitine [mitochondria] → L Carnitine [cytosol]

42. CTPCMP antiport
   CTP [cytosol] + 2 H [cytosol] + CMP [mitochondria] → CMP [cytosol] + CTP [mitochondria] + 2 H [mitochondria]
   Genes: RIM2

43. dihydroxyacetone phosphate transport mitochondrial
   Dihydroxyacetone phosphate [mitochondria] → Dihydroxyacetone phosphate [cytosol]

44. dihydrofolate reversible mitochondrial transport
   7 8 Dihydrofolate [cytosol] ⇌ 7 8 Dihydrofolate [mitochondria]

45. dhnpt mitochondrial transport, EC 5.1.99.
   Dihydroneopterin [cytosol] ⇌ Dihydroneopterin [mitochondria]

46. Dihydropteroate mitochondrial transport via diffusion
   Dihydropteroate [cytosol] ⇌ Dihydropteroate [mitochondria]

47. D lactate transport mitochondrial
   H [cytosol] + D Lactate [cytosol] ⇌ H [mitochondria] + D Lactate [mitochondria]

48. D lactatepyruvate antiport mitochondrial
   D Lactate [cytosol] + Pyruvate [mitochondria] ⇌ Pyruvate [cytosol] + D Lactate [mitochondria]

49. pyruvate mitochondrial transport via proton symport
   H [cytosol] + Pyruvate [cytosol] ⇌ H [mitochondria] + Pyruvate [mitochondria]

50. L erythro 4 hydroxyglutamate mitochondrial transport via diffusion
   L erythro 4 Hydroxyglutamate [cytosol] ⇌ L erythro 4 Hydroxyglutamate [mitochondria]

51. D erythrose 4 phosphate mtiochondrial transport via diffusion
   D Erythrose 4 phosphate [cytosol] ⇌ D Erythrose 4 phosphate [mitochondria]

52. ethanol transport to mitochondria diffusion
   Ethanol [cytosol] ⇌ Ethanol [mitochondria]

53. fatty acyl ACP mitochondrial transport
   Dodecanoyl ACP n C120ACP [mitochondria] → Dodecanoyl ACP n C120ACP [cytosol]

54. fatty acyl ACP mitochondrial transport
   Myristoyl ACP n C140ACP [mitochondria] → Myristoyl ACP n C140ACP [cytosol]

55. fatty acyl ACP mitochondrial transport
   cis tetradec 7 enoyl acyl carrier protein n C141 [mitochondria] → cis tetradec 7 enoyl acyl carrier protein n C141 [cytosol]

56. fatty acyl ACP mitochondrial transport
   Palmitoyl ACP n C160ACP [mitochondria] → Palmitoyl ACP n C160ACP [cytosol]

57. fatty acyl ACP mitochondrial transport
   cis hexadec 9 enoyl acyl carrier protein n C161 [mitochondria] → cis hexadec 9 enoyl acyl carrier protein n C161 [cytosol]

58. fatty acyl ACP mitochondrial transport
   Octadecanoyl ACP n C180ACP [mitochondria] → Octadecanoyl ACP n C180ACP [cytosol]

59. fatty acyl ACP mitochondrial transport
   cis octadec 11 enoyl acyl carrier protein n C181 [mitochondria] → cis octadec 11 enoyl acyl carrier protein n C181 [cytosol]

60. fatty acyl ACP mitochondrial transport
   Octadecynoyl ACP n C182ACP [mitochondria] → Octadecynoyl ACP n C182ACP [cytosol]

61. FADFMN antiport
   FAD [cytosol] + FMN [mitochondria] → FMN [cytosol] + FAD [mitochondria]
   Genes: FLX1

62. formate mitochondrial transport
   Formate [mitochondria] → Formate [cytosol]

63. farnesyl diphosphate transport mitochondrial
   Farnesyl diphosphate [cytosol] ⇌ Farnesyl diphosphate [mitochondria]

64. glycoaldehyde mitochondrial transport
   Glycolaldehyde [cytosol] ⇌ Glycolaldehyde [mitochondria]

65. L glutamate transport into mitochondria via hydroxide ion antiport
   L Glutamate [cytosol] + hydroxide ion HO [mitochondria] → hydroxide ion HO [cytosol] + L Glutamate [mitochondria]

66. phosphate transport via hydroxide ion symport mitochondrial
   Phosphate [cytosol] + hydroxide ion HO [mitochondria] ⇌ hydroxide ion HO [cytosol] + Phosphate [mitochondria]
   Genes: PIC2

67. Glutamate transport uniporter mitochondrial
   L Glutamate [cytosol] → L Glutamate [mitochondria]
   Genes: AGC1

68. glycerol 3 phosphate shuttle
   Glycerol 3 phosphate [cytosol] → Glycerol 3 phosphate [mitochondria]

69. glycine mitochondrial transport via proton symport
   Glycine [cytosol] + H [cytosol] ⇌ Glycine [mitochondria] + H [mitochondria]

70. guanosine mitochondrial transport via proton symport
   Guanosine [cytosol] + H [cytosol] ⇌ Guanosine [mitochondria] + H [mitochondria]

71. GTPGDP translocase mitochondrial electroneutral
   GTP [cytosol] + H [cytosol] + GDP [mitochondria] → GDP [cytosol] + GTP [mitochondria] + H [mitochondria]
   Genes: GGC1

72. guanine mitochondrial transport via diffusion
   Guanine [cytosol] ⇌ Guanine [mitochondria]

73. H2O transport mitochondrial
   H2O [cytosol] ⇌ H2O [mitochondria]

74. all trans hexaprenyl diphosphate transport mitochondrial
   all trans Hexaprenyl diphosphate [cytosol] ⇌ all trans Hexaprenyl diphosphate [mitochondria]

75. histidine mitochondrial transport via proton symport
   H [mitochondria] + L Histidine [mitochondria] ⇌ H [cytosol] + L Histidine [cytosol]

76. Hydroxymethylglutaryl CoA reversible mitochondrial transport
   Hydroxymethylglutaryl CoA [cytosol] ⇌ Hydroxymethylglutaryl CoA [mitochondria]

77. isoamyl alcohol transport mitochondrial
   Isoamyl alcohol [cytosol] ⇌ Isoamyl alcohol [mitochondria]

78. isobutyl alcohol transport mitochondrial
   isobutyl alcohol [cytosol] ⇌ isobutyl alcohol [mitochondria]

79. indole 3 acetaldehyde mitochondrial transport via diffusion
   Indole 3 acetaldehyde [cytosol] ⇌ Indole 3 acetaldehyde [mitochondria]

80. Isoleucine transport from mitochondria to cytosol
   L Isoleucine [mitochondria] → L Isoleucine [cytosol]

81. indole 3 acetate mitochondrial transport via diffusion
   Indole 3 acetate [cytosol] ⇌ Indole 3 acetate [mitochondria]

82. Tryptophol transport mitochondrial
   Indole 3 ethanol [cytosol] ⇌ Indole 3 ethanol [mitochondria]

83. Isopentenyl diphosphate transport mitochondrial
   Isopentenyl diphosphate [cytosol] ⇌ Isopentenyl diphosphate [mitochondria]

84. Lysine mitochondrial transport via proton symport
   H [cytosol] + L Lysine [cytosol] ⇌ H [mitochondria] + L Lysine [mitochondria]

85. L lactate transport mitochondrial
   H [cytosol] + L Lactate [cytosol] ⇌ H [mitochondria] + L Lactate [mitochondria]

86. methionine mitochondrial transport via proton symport
   H [mitochondria] + L Methionine [mitochondria] ⇌ H [cytosol] + L Methionine [cytosol]

87. NH3 mitochondrial transport
   Ammonium [cytosol] ⇌ Ammonium [mitochondria]

88. NMN mitochondrial transport via proton symport
   H [cytosol] + NMN [cytosol] ⇌ H [mitochondria] + NMN [mitochondria]

89. O2 transport diffusion
   O2 [cytosol] ⇌ O2 [mitochondria]

90. oxaloacetate transport mitochondrial
   H [cytosol] + Oxaloacetate [cytosol] ⇌ H [mitochondria] + Oxaloacetate [mitochondria]
   Genes: OAC1

91. ornithine mitochondrial transport via proton antiport
   H [cytosol] + Ornithine [mitochondria] ⇌ Ornithine [cytosol] + H [mitochondria]
   Genes: ORT1

92. 2 oxodicarboylate transporter mitochondrial
   Oxaloglutarate [cytosol] + 2 Oxoglutarate [mitochondria] ⇌ 2 Oxoglutarate [cytosol] + Oxaloglutarate [mitochondria]
   Genes: ODC1 or ODC2

93. Phenylacetaldehyde transport mitochondrial
   Phenylacetaldehyde [cytosol] ⇌ Phenylacetaldehyde [mitochondria]

94. panthetheine 4 phosphate reversible mitochondrial transport
   Pantetheine 4 phosphate [cytosol] ⇌ Pantetheine 4 phosphate [mitochondria]

95. pantothenate mitochondrial transport
   R Pantoate [cytosol] ⇌ R Pantoate [mitochondria]

96. Adenosine 3 5 bisphosphate mitochondrial transport
   Adenosine 3 5 bisphosphate [cytosol] ⇌ Adenosine 3 5 bisphosphate [mitochondria]

97. phosphatidate reversible transport mitochondrial yeast specific
   Phosphatidate yeast specific [cytosol] ⇌ Phosphatidate yeast specific [mitochondria]

98. all trans Pentaprenyl diphosphate transport mitochondrial
   all trans Pentaprenyl diphosphate [cytosol] ⇌ all trans Pentaprenyl diphosphate [mitochondria]

99. phosphatidylethanolamine mitochondrial transport yeast specific
   phosphatidylethanolamine yeast specific [cytosol] ⇌ phosphatidylethanolamine yeast specific [mitochondria]

100. Phenylalanine mitochondrial transport via proton symport
   H [mitochondria] + L Phenylalanine [mitochondria] ⇌ H [cytosol] + L Phenylalanine [cytosol]

101. phosphate transporter mitochondrial
   H [cytosol] + Phosphate [cytosol] ⇌ H [mitochondria] + Phosphate [mitochondria]
   Genes: MIR1

102. protoporphyrinogen IX mitochondrial transport
   Protoporphyrinogen IX [cytosol] ⇌ Protoporphyrinogen IX [mitochondria]

103. L proline transport mitochondrial
   L Proline [cytosol] ⇌ L Proline [mitochondria]

104. PRPP reversible transport mitochondrial
   5 Phospho alpha D ribose 1 diphosphate [cytosol] ⇌ 5 Phospho alpha D ribose 1 diphosphate [mitochondria]

105. phosphatidylserine mitochondrial transport yeast specific
   phosphatidylserine yeast specific [cytosol] ⇌ phosphatidylserine yeast specific [mitochondria]

106. Quinolinate reversible mitochondrial transport
   Quinolinate [cytosol] ⇌ Quinolinate [mitochondria]

107. Riboflavin reversible mitochondrial transport
   Riboflavin [cytosol] ⇌ Riboflavin [mitochondria]

108. serine mitochondrial transport via proton symport
   H [cytosol] + L Serine [cytosol] ⇌ H [mitochondria] + L Serine [mitochondria]

109. Thiamine diphosphate transport mitochondria
   Thiamine diphosphate [cytosol] → Thiamine diphosphate [mitochondria]
   Genes: TPC1

110. threonine mitochondrial transport via proton symport
   H [cytosol] + L Threonine [cytosol] ⇌ H [mitochondria] + L Threonine [mitochondria]

111. tryptophan mitochondrial transport via proton symport
   H [cytosol] + L Tryptophan [cytosol] ⇌ H [mitochondria] + L Tryptophan [mitochondria]

112. tyrosine mitochondrial transport via proton symport
   H [cytosol] + L Tyrosine [cytosol] ⇌ H [mitochondria] + L Tyrosine [mitochondria]

113. UTPUMP antiport
   2 H [cytosol] + UTP [cytosol] + UMP [mitochondria] → UMP [cytosol] + 2 H [mitochondria] + UTP [mitochondria]
   Genes: RIM2

114. Valine reversible mitochondrial transport via proton symport
   H [cytosol] + L Valine [cytosol] ⇌ H [mitochondria] + L Valine [mitochondria]

115. Aspartate glutamate transporter
   L Glutamate [cytosol] + L Aspartate [mitochondria] → L Aspartate [cytosol] + L Glutamate [mitochondria]
   Genes: AGC1

116. aspartate mitochondrial transport via proton symport
   L Aspartate [cytosol] + H [cytosol] ⇌ L Aspartate [mitochondria] + H [mitochondria]

117. iron II uptake mitochondrial
   Fe2 [cytosol] → Fe2 [mitochondria]

118. iron II transport
   Fe2 [mitochondria] → Fe2 [cytosol]

119. fumarate reductase cytosolicmitochondrial, EC 1.3.99.1
   Fumarate [cytosol] + FADH2 [mitochondria] → Succinate [cytosol] + FAD [mitochondria]
   Genes: FRD1

120. succinate transport mitochondrial
   Succinate [cytosol] + Phosphate [mitochondria] → Phosphate [cytosol] + Succinate [mitochondria]
   Genes: DIC1

121. succinate fumarate transport mitochondrial
   Succinate [cytosol] + Fumarate [mitochondria] → Fumarate [cytosol] + Succinate [mitochondria]
   Genes: SFC1 or DIC1

Genes: PET8, AGC1, AAC3, PET9, AAC1, CTP1, LEU5, CRC1, RIM2, FLX1, FRD1, GGC1, DIC1, OAC1, ORT1, ODC1, ODC2, MIR1, PIC2, SFC1, TPC1